TCA Cycle (SMP0512227)

Organism: Escherichia coli str. K-12 substr. DH10B
Category: Metabolite Pathway / Metabolic
Propagated by homology from SMP0000802

Summary:
The citric acid cycle (also named tricarboxylic acid (TCA) cycle or the Krebs cycle), is a collection of 9 enzyme-catalyzed chemical reactions that occur in all living cells undergoing aerobic respiration. The citric acid cycle itself was officially identified in 1937 by Hans Adolf Krebs, who received the Nobel Prize for this discovery in 1953. In eukaryotes, the citric acid cycle occurs in the mitochondria. In prokaryotes, the TCA cycle occurs in the cytoplasm. The TCA cycle starts with acetyl-CoA, which is the “fuel†for the entire cycle. This important molecule comes from the breakdown of glycogen (a stored form of glucose), fats, and many amino acids. At beginning, acetyl-CoA first transfers its 2-carbon acetyl group to the 4-carbon acceptor compound called oxaloacetate to form the 6-carbon compound (citrate) for which the cycle is named. The resulting citrate will have numbers of chemical transformations, whereby it loses one carboxyl group (leading to the 5-carbon compound called alpha-ketoglutarate) and then a second carboxyl group (leading to the 4-carbon compound called succinate). Succinate molecule is further oxidized to fumarate, then malate and finally oxaloacetate. The regeneration of the 4-carbon oxaloacetate, allows the TCA cycle to continue. Oxidation step generates energy that is transferring energy-rich electrons for NAD+ to form NADH in TCA cycle. Each acetyl group will generate 3 NADH in TCA cycle.

References:
PMID 9421904, PMID 1541275, PMID 9097039, PMID 8202364, PMID 9278503, PMID 16738553, PMID 9352899, PMID 3112144, PMID 8905232, PMID 6376123, PMID 6376124, PMID 6352260, PMID 3002435, PMID 9097040